# Other types of O-glycan biosynthesis - Mycobacterium avium subsp. avium
KEGG pathway mavm00514
Organism: Mycobacterium avium subsp. avium (Prokaryotes > Bacteria > Actinomycetota > Mycobacterium)
Derived from the reference map by orthology, which does not show that the pathway is active here.
Only part of this genome's gene assignments is listed here.
Class: Metabolism > Glycan biosynthesis and metabolism

O-linked glycosylation is the attachment of monosaccharides to the hydroxyl groups of amino acids, mostly serine and threonine, and is found in eukaryotes, archaea and bacteria. O-glycans exhibit diverse types of modifications where the innermost monosaccharide is N-acetylgalactosamine (map00512), mannose in mammals (map00515), and others (this map) including N-acetylglucosamine, fucose, glucose, galactose, mannose in yeast and arabinose in plants.

Reactions:
* Dolichyl phosphate D-mannose + [Protein]-L-serine <=> Dolichyl phosphate + G13027 (R07620, EC 2.4.1.109). Catalysed by dolichyl-phosphate-mannose-protein mannosyltransferase: pmt (MAA44156_03149).
